AGORA2 Streptococcus agalactiae GB00919: Exchange/demand reaction
Organism: Streptococcus agalactiae GB00919
470 reactions and 123 genes.

reaction | equation | compartment | EC | gene rule | PMID
DM_atp_c_: Demand for ATP, Cytosolic | ATP + H2O => ADP + H+ + phosphate | cytosol | - | - | -
dreplication: DNA replication | => DNA replication | cytosol | - | (WP_017649731.1 or gyrB or SAG0358_RS0105780) and (WP_000734875.1 or SAG0358_RS0108395 or WP_017771954.1) and SAG0358_RS0100950 and (SAG0358_RS0101920 or dnaA) and (WP_001152975.1 or SAG0358_RS0104925) and SAG0358_RS0100640 and unknown gene and SAG0358_RS0106155 and SAG0358_RS0108855 and (SAG0358_RS0103445 or WP_000246611.1) and (SAG0358_RS0109085 or QOR44_RS07790) and SAG0358_RS0108850 and (SAG0358_RS0104215 or SAG0358_RS0109650) and SAG0358_RS0105830 and SAG0358_RS0105020 and SAG0358_RS0105440 and (SAG0358_RS0109210 or SAG0358_RS0104185 or SAG0358_RS0107745) and SAG0358_RS0101925 and (SAG0358_RS0109080 or WP_000221690.1) and SAG0358_RS0105330 and SAG0358_RS0110645 and SAG0358_RS0102120 and unknown gene | -
pbiosynthesis: Protein biosynthesis | => Protein biosynthesis | cytosol | - | SAG0358_RS0109955 and SAG0358_RS0108050 and (SAG0358_RS0109905 or SAG0358_RS0104750) and SAG0358_RS0109950 and SAG0358_RS0109850 and SAG0358_RS0109430 and SAG0358_RS0100470 and SAG0358_RS0109875 and SAG0358_RS0102665 and SAG0358_RS0103065 and SAG0358_RS0109915 and SAG0358_RS0109645 and SAG0358_RS0107765 and SAG0358_RS0104975 and SAG0358_RS0109930 and SAG0358_RS0106250 and SAG0358_RS0109910 and SAG0358_RS0101730 and SAG0358_RS0105535 and SAG0358_RS0106450 and SAG0358_RS0110860 and SAG0358_RS0105225 and SAG0358_RS0109840 and SAG0358_RS0109920 and SAG0358_RS0107290 and SAG0358_RS0102660 and SAG0358_RS0109885 and SAG0358_RS0107295 and SAG0358_RS0108405 and SAG0358_RS0109940 and SAG0358_RS0102930 and SAG0358_RS0109960 and SAG0358_RS0107270 and SAG0358_RS0104670 and SAG0358_RS0104675 and SAG0358_RS0105975 and SAG0358_RS0101320 and SAG0358_RS0108170 and SAG0358_RS0109425 and SAG0358_RS0109965 and unknown gene and SAG0358_RS0101980 and SAG0358_RS0106005 and SAG0358_RS0108175 and SAG0358_RS0107760 and SAG0358_RS0100770 and SAG0358_RS0109925 and SAG0358_RS0108110 and SAG0358_RS0107305 and SAG0358_RS0109655 and SAG0358_RS0109855 and SAG0358_RS0105235 and SAG0358_RS0105685 and SAG0358_RS0109895 and SAG0358_RS0109970 and SAG0358_RS0109880 and SAG0358_RS0100575 and SAG0358_RS0101870 and SAG0358_RS0107300 and SAG0358_RS0110870 and SAG0358_RS0102050 and unknown gene and SAG0358_RS0102715 and SAG0358_RS0109935 and SAG0358_RS0109975 and SAG0358_RS0105610 and SAG0358_RS0102690 and SAG0358_RS0106050 and (SAG0358_RS0110640 or fmt) and SAG0358_RS0101715 and SAG0358_RS0104555 and SAG0358_RS0104370 and SAG0358_RS0108100 and SAG0358_RS0109945 and SAG0358_RS0109435 and SAG0358_RS0109900 and SAG0358_RS0109890 | -
rtranscription: RNA transcription | => RNA transcription | cytosol | - | SAG0358_RS0103180 and (rpoD or SAG0358_RS0108390) and (SAG0358_RS0103330 or WP_000754611.1) and SAG0358_RS0109845 and SAG0358_RS0102920 and SAG0358_RS0102915 and SAG0358_RS0107955 and SAG0358_RS0100615 and SAG0358_RS0100620 and SAG0358_RS0100635 and SAG0358_RS0108020 and unknown genes | -
Boundary reactions, cytosol, leaves the system: 5-deoxyribose; 5-Methylthio-D-ribose; Hydroquinone; Sodium; Biotin; 5-Deoxyadenosine; teichuronic acid (GlcA + GalNac, 45 repeating unit).
Boundary reactions, cytosol, both ways: 4,5-dihydroxy-2,3-pentanedione; Produced biomass; Peptidoglycan polymer (n-1 subunits); Sulfur.
Boundary reactions, extracellular space, both ways: 1-hydroxy S-ibuprofen; 1-hydroxy S-ibuprofen-glucuronide; 1-OH-midazolam-glucuronide; 1-OH-midazolam; meso-2,6-Diaminoheptanedioate; 2-hydroxy-atorvastatin-acid / ortho-hydroxy-atorvastatin acid; 2-hydroxy-atorvastatin-acyl-glucuronide; 2-hydroxy-atorvastatin-lactone / ortho-hydroxy-atorvastatin lactone; 2-hydroxy-atorvastatin-lactone-glucuronide; 2-hydroxy-S-ibuprofen; 2-hydroxy S-ibuprofen-glucuronide; 2-Hydroxycarbamazepine; 2-Hydroxy Carbamazepine Glucuronide; 2-Hydroxymetronidazole; 2-Hydroxymetronidazole Glucuronide; 3-hydroxy S-ibuprofen; 3-hydroxy S-ibuprofen-glucuronide; 3-methoxy-acetaminophen; 3-Hydroxycarbamazepine; 3-Hydroxy Carbamazepine Glucuronide; 3-Hydroxydesloratadine; 3-Hydroxydesloratadine Glucuronide; 3-Hydroxy N-Desethylamiodarone (3-Hydroxy_MDEA) (M8); 3-Hydroxy N-Desethylamiodarone Glucuronide (3-Hydroxy_MDEA_Glc) (M15); 3-Hydroxymorphinan; 3-Hydroxymorphinan O-Glucuronide; 4-Amino-5-hydroxymethyl-2-methylpyrimidine; 4-Dehydroxytempol; 4-Dehydroxytempol 1-O-Glucuronide; 4-OH-midazolam-glucuronide; 4-Hydroxydiclofenac; 4-Hydroxydiclofenac Glucuronide; 4-Hydroxybenzyl Ketoprofen; 4-Hydroxybenzyl Ketoprofen Glucuronide; 4-Hydroxy Levamisole (M1); 4-Hydroxy Levamisole Glucuronide; 4-Hydroxymethamphetamine; 4-Hydroxymethamphetamine Glucuronide; 4-Hydroxypropanolol; 4-Hydroxypropranolol Glucuronide; 4-Hydroxytriazolam; 4-Hydroxy Triazolam Glucuronide; 4-Hydroxyvoriconazole; 4-Hydroxyvoriconazole Glucuronide; 4-OH-midazolam; 5-Hydroxy-Sulfapyridine; 5-Hydroxy-Sulfapyridine-O-Glucuronide; 5-hydroxy-fluvastatin; 5-hydroxy-fluvastatin-glucuronide; 6-beta-OH-gliclazide; 6-beta-OH-gliclazide-glucuronide; 6-hydroxy-fluvastatin; 6-hydroxy-fluvastatin-glucuronide; 7-beta-OH-gliclazide; 7-beta-OH-gliclazide-glucuronide; 7-hydroxy-Efavirenz; 7-hydroxy-Efavirenz Glucuronide; 8,14-Dihydroxyefavirenz; 8,14-Dihydroxyefavirenz Glucuronide; 8-hydroxy-Efavirenz; 8-hydroxy-Efavirenz Glucuronide; chenodeoxycholate; N-Hydroxylated Phenacetin; N-Hydroxylated Phenacetin Glucuronide; R-6-Hydroxywarfarin; R-6-Hydroxywarfarin Glucuronate; R-7-Hydroxywarfarin; R-7-Hydroxy Warfarin Glucuronate; R-8-Hydroxywarfarin; R-8-Hydroxywarfarin Glucuronate; S-4-Hydroxywarfarin; S-4-Hydroxywarfarin Glucuronate; S-6-Hydroxywarfarin; S-6-Hydroxywarfarin Glucuronate; Acetate; Acetyl 4-Aminobenzoylglycine; Acetyl 4-Aminobenzoylglycine Glucuronide; Acetaldehyde; N-acetyl-D-glucosamine; acetaminophen/ paracetamol; Acetaminophen Glucuronide; Acetaminophen glucuronide; N-acetylneuraminate; (R)-Acetoin; Adenine; Adenosylcobalamin; L-alanine; L-alanyl-L-aspartate; L-alanyl-L-glutamine; L-alanyl-L-glutamate; L-alanylglycine; L-alanyl-L-histidine; L-alanyl-L-leucine; L-alanyl-L-threonine; 4-Hydroxyalprazolam; 4-Hydroxyalprazolam Glucuronide; Alpha-Hydroxyalprazolam; Alpha-Hydroxyalprazolam Glucuronide; Desmethylalfentanil (AM14); Desmethylalfentanil Glucuronide (AM14 Glucuronide); AM1c (cyclosporine); AM1c-glucuronide (cyclosporine); N-(4-Hydroxyphenyl)Propanamide (AM5); N-(4-Hydroxyphenyl)Propanamide Glucuronide (AM5 Glucuronide); Desmethylnoralfentanil (AM6); Desmethylnoralfentanil Glucuronide (AM6 Glucuronide); Amiodarone; Carboxylamiodarone (M12); Carboxylamiodarone Glucuronide (M19); Amiodarone Glucuronide (M16); 4-Aminobenzoylglycine; 4-Aminobenzoylglycine Glucuronide; Oxidation Product Of M3 M6; Amantadine M6 Glucuronide; L-arabinose; Arbutin; L-arginine; Arsenobetaine; L-asparagine; L-aspartate; atorvastatin-acid; atorvastatin-acyl-glucuronide / G2; atorvastatin-ether-glucuronide -G1; atorvastatin-lactone; atorvastatin-lactone-ether-glucuronide / G3; (Bis-(P-Hydroxyphenyl)-Pyridyl-2-Methane; Bis-(P-Hydroxy-Phenyl)-Pyridyl-2-Methane Glucuronide; BILR 355; BILR M10; BILR M12; BILR M14; BILR M15; BILR M16; BILR M7; Bosentan; Bosentan Glucuronide; Biotin; benzoate; Benzoic Acid Glucuronide; calcium(2+); S-carboxy ibuprofen; S-carboxy ibuprofen glucuronide; Carbamazepine; Carbamazepine Glucuronide; Cadmium; CD6168; CD6168 Glucuronide; cellobiose; L-cysteinylglycine; Chloramphenicol.
Boundary reactions, extracellular space, both ways: Chloramphenicol 3-Glucuronide; Choline; Cholate; Choline sulfate; Citrate; Chloride; Celecoxib; Carboxycelecoxib; Carboxycelecoxib Glucuronide; Celecoxib Glucuronide; Clopidogrel Carboxylic Acid; Clopidogrel Acyl-Beta-D-Glucuronide; Carbon dioxide; Co2+; L-Carnitine; cerivastatin-M1; cerivastatin-M23; crotonobetaine; Cu2+; cerivastatin-M1-glucuronide; cerivastatin-M23-glucuronide; L-cysteine; Deaminated Amiodarone (M5); Deaminated Amiodarone Glucuronide (M14); Diclofenac; Diclofenac Acyl Glucuronide; deoxycholic acid; Di-N-Desethylamiodarone (DDEA); Di-N-Desethylamiodarone Glucuronide Conjugate (DDEA_Glc); Desmethylastemizole; Desmethylastemozole Glucuronide; Gemcitabine; 2,2-Difluorodeoxyuridine; glycochenodeoxycholate; 1,4-Dihydroxy-2-naphthoate; Diacetyl; Digoxin; Digoxin 16-Glucuronide; Deleobuvir; Deleobuvir Glucuronide; 5-O-Desmethyl Donepezil; 6-O-Desmethyldonepezil; Donepezil Metabolite M11; Donepezil Metabolite M12; Donepezil Metabolite M13; Donepezil Metabolite M14; Donepezil Metabolite M9; Etravarine Dihydroxylated (M4, M5, M6); Etravarine Dihydroxylated Glucuronide; Dihydroxyvoriconazole; Dihydroxyvoriconazole Glucuronide; 2-deoxy-D-ribose; Dextrorphan; Dextrorphan O-Glucuronide; Efavirenz; Efavirenz Glucuronide; Eltrombopag; Eltrombopag Glucuronide (M2); Eltrombopag M3 (Glucuronide Conjugate); Eltrombopag M4 (Glucuronide Conjugate); Estradiol c; Estriol c; Estrone cytosol; Ethanol; Ezetimibe; Ezetimibe Glucuronide; Fe2+; Fe3+; Ferrichrome; Formate; D-Fructose; fluvastatin; fluvstatin-glucuronide; des-isopropyl-dihydro-fluvastatin-tetranor; des-isopropyl-dihydro-fluvastatin-tetranor-glucuronide; D-Galactose; galactitol; D-Glucosamine; gamma-butyrobetaine; glycocholate; glucuronide-conjugate of 3-methoxy-acetaminophen; D-glucose; D-glucuronate; L-glutamine; Galantamine; Galantamine Glucuronide; L-glutamate; Glycine; Glycyl-L-asparagine; Glycyl-L-aspartate; glycine betaine; Glycerol; Glycerol 3-phosphate; Gly-Cys; Glycyl-L-glutamine; Glycyl-L-glutamate; Glycylleucine; Glycyl-L-methionine; Glycylphenylalanine; Glycylproline; Glycyl-L-tyrosine; Gemfibrozil; Gemfibrozil 1-O-Beta-Glucuronide; Gemfibrozil M1 (4-Ring Hydroxylated Metabolite); Gemfibrozil M2 (Benzyl Alcohol Metabolite); Gemfibrozil M3 (Benzoic Acid Metabolite); M3 Glucuronide; M2 Glucuronide; M1 Glucuronide; glucuronide-thiomethyl-acetaminophen conjugate; proton; Water; Hydrogen sulfide; L-histidine; Hesperetin; Hesperetin 3,7-Diglucuronide; Hesperetin 3-O-Glucuronide (Aglycone Of Hesperidin); Hesperetin 3-O-Sulfate; Hesperetin 3-O-Glucuronide 7-Sulfate; Hesperetin 7-O-Glucuronide (Aglycone Of Hesperidin); Hesperetin 7-O-Sulfate; Hesperetin 7-O-Glucuronide 3-Sulfate; ibuprofen-S; ibuprofen acyl glucuronide; L-isoleucine; Indomethacin; Indomethacin Glucuronide; Indinavir; Indanyl Glucuronide M1; Isosorbide 5-Mononitrate; Isosorbide 5-Mononitrate 2-Beta-D-Glucuronide; potassium; Ketoprofen (2-(3-Benzoylphenyl)Propionic Acid); Ketoprofen Glucuronide; D-lactate; L-lactate; L-leucine; Losartan-E3174/ losartan-M6; Losartan; Losartan-N1-glucuronide; Losartan-M4 (glucuronide derivative); Losartan-N2-glucuronide / Losartan-M7; L-lysine; Maltose; Maltohexaose; maltotriose; D-Mannose; Midazolam; Midazolam Glucuronide; Midazolam-Glucuronide.
Boundary reactions, extracellular space, both ways: D-Methionine; L-methionine; L-methionyl-L-alanine; L-methionine-R-sulfoxide; L-Methionine Sulfoxide; magnesium; Misonidazole; Misonidazole Glucuronide; Mn2+; D-Mannitol; Menaquinone 7; Menaquinone 8; Morphine; Morphine 3-Glucuronide; Morphine 6-Glucuronide; Metronidazole; Metronidazole Beta-D-Glucuronide; Sodium; Nicotinate; Ammonium; Nisoldipine (M5); Nisoldipine (M5) Glucuronide; Norverapamil; Norverapamil Glucuronide; O2; O-Desmethylepigalantamine; O-Desmethylepigalantamine Glucuronide; O-Desmethylgalantamine; O-Desmethylgalantamine Glucuronide; Etravarine Monohydroxylated (M1, M2, M3); Etravarine Monohydroxylated Glucuronide (M7); P-Hydroxyphenobarbital; Phenobarbital O-Glucuronide; Ornithine; L-phenylalanine; Protoheme; p-hydroxyphenylpropionic acid; 3-(3-Hydroxyphenyl)Propionate Glucuronide; Phenacetin Glucuronide; hydrogenphosphate; (R)-Pantothenate; L-proline; Probenecid; Probenecid Acyl Beta-D-Glucuronide; Prontosil; Prontosil Glucuronide; Propranolol; Propranolol Glucuronide; Paroxetine Mi; Paroxetine Mii; Paroxetine Mii Glucuronide; Paroxetine Mi Glucuronide; Putrescine; pitavastatin; pitavastatin-glucuronide; pullulan (n=1200 repeat units, alpha-1,4 and alph-1,6 bounds); pravastatin; pravastatin glucuronide; Ubiquinone-8; R406; Lactam N-Glucuronide Of R406; R529; Glucuronide R529; Regorafenib; Repaglinide; Repaglinide Acyl-Beta-D-Glucuronide; D-ribose; Riboflavin; SKF 104557 (N-Despropyl Ropinirole); SKF 104557 Carbamyl Glucuronide; SKF 96990; SKF 96990 Glucuronide; Hydroxy Ropinirole; SKF 89124 Glucuronide; rosuvastatin; rosuvastatin-glucuronide; Salicin; Sb-611855 (Intermediate Of M3); Sb_Y (Intermediate Of M4); D-glucitol; SCH 488128; SCH 57871; SCH 57871 Glucuronide; L-serine; Nw 1689 (N-Dealkylated Safinamide); Nw 1689 Acyl Glucuronide; Sulfathiazole; Sulfathiazole Glucuronide; simvastatin-acyl-glucuronide; 2-Sulfamoylacetylphenol; 2-Sulfamoylacetylphenol Glucuronide; simvastatin dihydroxy acid form; SN-38; SN38 glucuronide; sulfate; Spermidine; Sulfinpyrazone; Sulfinpyrazone Glucuronide; Sulfinpyrazone Sulfone; Sulfinpyrazone Sulfone Glucuronide; Sitagliptin; Sitagliptin M3 (Ether Glucuronide Conjugate Of A Hydroxylated Derivative); Sitagliptin M4 (N-Carbomyl Glucuronide Conjugate); Succinate; Sucrose; N-(2-Methyl-3-Chlorophenyl)-Anthranilic Acid; Taurine; taurocholate; taurochenodeoxycholate; Taurodeoxycholic acid; Troglitazone; Troglitazone Glucuronide; Thiamin; L-threonine; thiomethyl-sulphoxide-conjugate-acetaminophen; Tolfenamic Acid; Tolfenamic Acid 1A; Tolfenamic Acid 1B; Tolfenamic Acid 1X; Tolfenamic Acid 2; Tolfenamic Acid 2A; Tolfenamic Acid 3; Tolfenamic Acid 4; N-(2-Hydroxymethyl-3-Chlorophenyl)-Anthranilic Acid; N-(2-Hydroxymethyl-3-Chloro-4-Hydroxyphenyl)-Anthranilic Acid; N-(2-Formyl-3-Chlorophenyl) Anthranilic Acid; N-(2-Methyl-3- Chloro-4-Hydroxyphenyl)-Anthranilic Acid; Tolfenamic Acid M4A; N-(2-Methyl-3-Chloro-5-Hydroxyphenyl)-Anthranilic Acid; Tolfenamic Acid M5A; Tolfenamic Acid M5B; N-(2-Carboxy-3-Chlorophenyl)-Anthranilic Acid; N-(2-Methyl-3-Chloro-4-Metoxyphenyl)-Anthranilic Acid; Telmisartan; Telmisartan Glucuronide; thiomethyl-conjugate-acetaminophen; Tolcapone; Tolcapone N-Acetyl Amino Metabolite; Tolcapone N-Acetyl Amino Glucuronide; Tolcapone Amine Derivative; Tolcapone Amine Glucuronide; Tolcapone 3-Beta-D-Glucuronide; Tempol 1-O-Glucuronide And 4-O-Glucoside; Tempol 4-O-Glucoside; Tempol 4-O-Glucuronide; Tempol Hydroxylamine; Trehalose; L-tryptophan; thiomethyl-sulphoxide-acetaminophen-glucuronide; L-tyrosine.
Boundary reactions, extracellular space, both ways: uracil; Urea; L-valine; Xanthine; Zinc.